TequiWA (maureencarey/paradigm): Lysine metabolism
Organism: an organism or community that the file does not name
6 reactions and 4 genes.
The model file names no subsystems; reactions are grouped by the subsystem or pathway that their identifiers have in BiGG, VMH, KEGG or MetaCyc, so a group may be only a fragment of its pathway.

- D-Lysine + Pyruvate → 6-Amino-2-oxohexanoate + D-Alanine in the cytosol. D Lysinepyruvate aminotransferase, encoded by BEWA_017760-t26_1-p1. MetaNetX MNXR97507.
- ATP + CoA + Glutarate → ADP + Glutaryl-CoA mitochondria + Phosphate in the cytosol. Glutaryl-CoA synthetase (EC 6.2.1.6), encoded by BEWA_009430-t26_1-p1. Rhea 14171, 14172; KEGG R02402; MetaNetX MNXR100212.
- 2 Oxoadipate + H+ + Lipoamide → S-Glutaryldihydrolipoamide + CO2 in the cytosol. 2 Oxoadipatelipoamde 2 oxidoreductase decarboxylating and acceptor succinylating (EC 1.2.4.2), encoded by BEWA_031960-t26_1-p1. MetaNetX MNXR102246.
- S-Glutaryldihydrolipoamide + CoA → Dihydrolipoamide + Glutaryl-CoA mitochondria in the cytosol. Glutaryl CoAdihydrolipoamide S succinyltransferase (EC 2.3.1.61), encoded by BEWA_047700-t26_1-p1. MetaNetX MNXR100213.
- 2 Oxoadipate + L-Glutamate → L 2 Aminoadipate + 2-Oxoglutarate in the cytosol. 2 aminoadipate transaminase (EC 2.6.1.39), no gene assigned. Rhea 12603, 12602; KEGG R01939; MetaNetX MNXR95160.
- 2-Oxoglutarate + D-Lysine → 6-Amino-2-oxohexanoate + D-Glutamate in the cytosol. D Lysine2 oxoglutarate aminotransferase, encoded by BEWA_017760-t26_1-p1. Rhea 30878, 30876; MetaNetX MNXR97506.